Riboflavin metabolism,MetaCyc:flavin biosynthesis I (bacteria and plants) in Arabidopsis thaliana
Subsystem of ArabidopsisCoreModel (emilpaulitz/PCM), a genome-scale metabolic model of Arabidopsis thaliana. It holds 5 reactions and 6 genes.

- 4 H2O + Guanosine triphosphate ⇌ H+ + 2 Orthophosphate + Formate + 2,5-Diamino-6-(5-phospho-D-ribosylamino)pyrimidin-4(3H)-one in the chloroplast. GTP 7,8-8,9-dihydrolase (diphosphate-forming) (EC 3.5.4.25), encoded by GCH [At5g64300].
- H2O + H+ + 2,5-Diamino-6-(5-phospho-D-ribosylamino)pyrimidin-4(3H)-one → Ammonia + 5-Amino-6-(5'-phosphoribosylamino)uracil in the chloroplast. diaminohydroxyphosphoribosylaminopyrimidine deaminase; 3.5.4.26, encoded by PHS1 [At3g47390] or PyrD [At4g20960].
- H+ + NADPH + 5-Amino-6-(5'-phosphoribosylamino)uracil → NADP+ + 5-Amino-6-(5'-phospho-D-ribitylamino)uracil in the chloroplast. aminodioxyphosphoribosylaminopyrimidine reductase; 1.1.1.193, encoded by PHS1 [At3g47390] or PyrD [At4g20960].
- H2O + 5-Amino-6-(5'-phospho-D-ribitylamino)uracil ⇌ 2 H+ + Orthophosphate + 5-Amino-6-(1-D-ribitylamino)uracil in the chloroplast. 5-amino-6-(5-phospho-D-ribitylamino)uracil phosphohydrolase (EC 3.1.3.104), encoded by FHY1 [At1g79790] or AT4G11570 [At4g11570].
- 2 6,7-Dimethyl-8-(D-ribityl)lumazine → 5-Amino-6-(1-D-ribitylamino)uracil + Riboflavin in the chloroplast. riboflavin synthase; 2.5.1.9, encoded by AT2G20690 [At2g20690].

Genes: GCH, FHY1, AT4G11570, PHS1, PyrD, AT2G20690